EMBL GEMs Acidipropionibacterium acidipropionici CGMCC 1 2230: Glycolysis / Gluconeogenesis
Organism: Acidipropionibacterium acidipropionici CGMCC 1 2230
24 reactions and 34 genes.
The model file names no subsystems; reactions are grouped by the subsystem or pathway that their identifiers have in BiGG, VMH, KEGG or MetaCyc, so a group may be only a fragment of its pathway.

1. Alcohol dehydrogenase (ethanol, NADP), EC 1.1.1.1, 1.1.1.184, 1.1.1.2
   Ethanol + NADP+ <-> Acetaldehyde + H+ + NADPH  (cytosol)
   Genes: ASQ49_RS13285 [WP_015070365_1]

2. Enolase, EC 4.2.1.11
   D-Glycerate 2-phosphate <-> H2O + Phosphoenolpyruvate  (cytosol)
   Genes: eno [WP_015069745_1]

3. Pyruvate kinase, EC 2.7.1.40
   ADP + H+ + Phosphoenolpyruvate -> ATP + Pyruvate  (cytosol)
   Genes: pyk [WP_015070025_1]

4. L-lactate dehydrogenase, EC 1.1.1.27
   L-Lactate + NAD+ <-> H+ + NADH + Pyruvate  (cytosol)
   Genes: ASQ49_RS04875 [WP_015068803_1] or ASQ49_RS04855 [WP_028701491_1]

5. Pyruvate dehydrogenase, EC 2.3.1.12
   CoA + NAD+ + Pyruvate -> Acetyl-CoA + CO2 + NADH  (cytosol)
   Genes: lpdA [WP_028701624_1] and sucB [WP_060539134_1] and WP_081583358.1

6. Pyruvate-ferredoxin oxidoreductase, EC 1.2.7.1, 1.2.7.11
   CoA + Pyruvate + 2 Oxidized ferredoxin -> Acetyl-CoA + CO2 + H+ + 2 Reduced ferredoxin  (cytosol)
   Genes: nifJ [WP_028700498_1]

7. Phosphoenolpyruvate synthase, EC 2.7.9.2
   ATP + H2O + Pyruvate -> AMP + 2 H+ + Phosphoenolpyruvate + Phosphate  (cytosol)
   Genes: ASQ49_RS08665 [WP_028700423_1]

8. Glucose 6 phosphate isomerase, EC 5.3.1.9
   Beta D glucose 6 phosphate <-> D-Fructose 6-phosphate  (cytosol)

9. Phosphofructokinase, EC 2.7.1.11
   ATP + D-Fructose 6-phosphate -> ADP + D-Fructose 1,6-bisphosphate + H+  (cytosol)
   Genes: ASQ49_RS03935 [WP_015068994_1] or ASQ49_RS13205 [WP_015070381_1] or ASQ49_RS05640 [WP_028700433_1]

10. Fructose-bisphosphate aldolase, EC 4.1.2.13
   D-Fructose 1,6-bisphosphate <-> Dihydroxyacetone phosphate + Glyceraldehyde 3-phosphate  (cytosol)
   Genes: ASQ49_RS06365 [WP_015071817_1] or fbaA [WP_027588455_1] or ASQ49_RS01150 [WP_027588488_1]

11. Triose-phosphate isomerase, EC 5.3.1.1
   Dihydroxyacetone phosphate <-> Glyceraldehyde 3-phosphate  (cytosol)
   Genes: ASQ49_RS14600 [WP_015070048_1] or ASQ49_RS00730 [WP_027588445_1] or tpiA [WP_028701730_1]

12. Glyceraldehyde-3-phosphate dehydrogenase, EC 1.2.1.59
   Glyceraldehyde 3-phosphate + NAD+ + Phosphate <-> 3-Phospho-D-glyceroyl phosphate + H+ + NADH  (cytosol)
   Genes: gap [WP_015070047_1]

13. Phosphoglycerate kinase, EC 2.7.2.3
   3-Phospho-D-glycerate + ATP <-> 3-Phospho-D-glyceroyl phosphate + ADP  (cytosol)
   Genes: ASQ49_RS14600 [WP_015070048_1]

14. Fructose-bisphosphatase, EC 3.1.3.11
   D-Fructose 1,6-bisphosphate + H2O -> D-Fructose 6-phosphate + Phosphate  (cytosol)
   Genes: ASQ49_RS11975 [WP_015070687_1]

15. Glucose-6-phosphate isomerase, EC 5.3.1.9
   D-Glucose 6-phosphate <-> D-Fructose 6-phosphate  (cytosol)
   Genes: pgi [WP_028700344_1]

16. Glycine-cleavage complex, EC 1.8.1.4
   NAD+ + Dihydrolipolprotein -> H+ + NADH + Lipoylprotein  (cytosol)

17. Phosphoglycerate mutase, EC 5.4.2.12
   D-Glycerate 2-phosphate <-> 3-Phospho-D-glycerate  (cytosol)
   Genes: ASQ49_RS00790 [WP_015069555_1] or ASQ49_RS14505 [WP_015070068_1] or ASQ49_RS01630 [WP_028700354_1] or ASQ49_RS08100 [WP_051143564_1]

18. Glucose-6-phosphate phosphatase, EC 3.1.3.9
   D-Glucose 6-phosphate + H2O -> D-Glucose + Phosphate  (cytosol)
   Genes: ASQ49_RS04580 [WP_028701294_1]

19. Hexokinase (D-glucose:ATP), EC 2.7.1.2
   ATP + D-Glucose -> ADP + D-Glucose 6-phosphate + H+  (cytosol)
   Genes: ASQ49_RS14990 [WP_015069970_1] or WP_081685410.1

20. 1,4-alpha-glucan branching enzyme (glycogen -> bglycogen), EC 2.4.1.18
   Glycogen -> Branching glycogen  (cytosol)
   Genes: glgB [WP_015070616_1]

21. Glycogen debranching enzyme (bglycogen -> glycogen), EC 2.4.1.18
   Branching glycogen -> Glycogen  (cytosol)
   Genes: WP_015070610.1

22. Glycogen phosphorylase
   Glycogen + Phosphate -> D-Glucose 1-phosphate  (cytosol)
   Genes: glgP [WP_015070613_1] or glgB [WP_015070616_1]

23. Glucose-1-phosphate adenylyltransferase, EC 2.7.7.27
   ATP + D-Glucose 1-phosphate + H+ -> ADPglucose + Diphosphate  (cytosol)
   Genes: glgC [WP_015069902_1]

24. Glycogen synthase (ADPGlc), EC 2.4.1.21
   ADPglucose -> ADP + Glycogen + H+  (cytosol)
   Genes: ASQ49_RS02410 [WP_081685345_1]